Cardiolipin Biosynthesis CL(a-13:0/i-17:0/a-17:0/i-13:0)[rac] (PW547723)

Organism: Mus musculus
Category: Metabolic
Propagated by homology from PW469708

Description
Cardiolipin (CL) is an important component of the inner mitochondrial membrane where it constitutes about 20% of the total lipid composition. It is essential for the optimal function of numerous enzymes that are involved in mitochondrial energy metabolism (Wikipedia). Cardiolipin biosynthesis occurs mainly in the mitochondria, but there also exists an alternative synthesis route for CDP-diacylglycerol that takes place in the endoplasmic reticulum. This second route may supplement this pathway. All membrane-localized enzymes are coloured dark green in the image. First, dihydroxyacetone phosphate (or glycerone phosphate) from glycolysis is used by the cytosolic enzyme glycerol-3-phosphate dehydrogenase [NAD(+)] to synthesize sn-glycerol 3-phosphate. Second, the mitochondrial outer membrane enzyme glycerol-3-phosphate acyltransferase esterifies an acyl-group to the sn-1 position of sn-glycerol 3-phosphate to form 1-acyl-sn-glycerol 3-phosphate (lysophosphatidic acid or LPA). Third, the enzyme 1-acyl-sn-glycerol-3-phosphate acyltransferase converts LPA into phosphatidic acid (PA or 1,2-diacyl-sn-glycerol 3-phosphate) by esterifying an acyl-group to the sn-2 position of the glycerol backbone. PA is then transferred to the inner mitochondrial membrane to continue cardiolipin synthesis. Fourth, magnesium-dependent phosphatidate cytidylyltransferase catalyzes the conversion of PA into CDP-diacylglycerol. Fifth, CDP-diacylglycerol--glycerol-3-phosphate 3-phosphatidyltransferase synthesizes phosphatidylglycerophosphate (PGP). Sixth, phosphatidylglycerophosphatase and protein-tyrosine phosphatase dephosphorylates PGP to form phosphatidylglycerol (PG). Last, cardiolipin synthase catalyzes the synthesis of cardiolipin by transferring a phosphatidyl group from a second CDP-diacylglycerol to PG. It requires a divalent metal cation cofactor.

Reactions among these elements
1. Dihydroxyacetone phosphate + NADH => Glycerol 3-phosphate + NAD; catalyst: Glycerol-3-phosphate dehydrogenase [NAD(+)], cytoplasmic (Gpd1)
2. Anteisotridecanoyl-CoA + Glycerol 3-phosphate => Coenzyme A + LysoPA(a-13:0/0:0); catalyst: Glycerol-3-phosphate acyltransferase
3. LysoPA(a-13:0/0:0) + Isoheptadecanoyl-CoA => PA(a-13:0/i-17:0) + Coenzyme A; catalyst: 1-Acyl-sn-glycerol-3-phosphate acyltransferase epsilon
4. Cytidine triphosphate + PA(a-13:0/i-17:0) => Pyrophosphate + CDP-DG(a-13:0/i-17:0); catalyst: Phosphatidate cytidylyltransferase 2
5. CDP-DG(a-13:0/i-17:0) + Glycerol 3-phosphate => PGP(a-13:0/i-17:0) + Cytidine monophosphate; catalyst: CDP-diacylglycerol--glycerol-3-phosphate 3-phosphatidyltransferase, mitochondrial

Proteins
Glycerol-3-phosphate dehydrogenase [NAD(+)], cytoplasmic (Gpd1, P13707); Glycerol-3-phosphate dehydrogenase [NAD(+)], cytoplasmic (Gpd1, Q5DTS5); 1-Acyl-sn-glycerol-3-phosphate acyltransferase epsilon (Agpat5, Q9D1E8); 1-acyl-sn-glycerol-3-phosphate acyltransferase epsilon (Agpat5, Q8CGN6); Phosphatidate cytidylyltransferase 2 (Cds2, Q99L43); Phosphatidate cytidylyltransferase 2 (Cds2, Q6NSU1); CDP-diacylglycerol--glycerol-3-phosphate 3-phosphatidyltransferase, mitochondrial (Pgs1, Q8BHF7); CDP-diacylglycerol--glycerol-3-phosphate 3-phosphatidyltransferase, mitochondrial (Pgs1, Q8R4R7); Phosphatidylglycerophosphatase and protein-tyrosine phosphatase 1 (Ptpmt1, Q66GT5); Phosphatidylglycerophosphatase and protein-tyrosine phosphatase 1 (Ptpmt1, Q9D622); Glycerol-3-phosphate acyltransferase; Cardiolipin synthase

Genes in the diagram
Gpam, Crls1

Metabolites
Anteisotridecanoyl-CoA; CDP-DG(a-13:0/i-17:0); CDP-DG(a-17:0/i-13:0); Coenzyme A; Cytidine monophosphate; Cytidine triphosphate; Dihydroxyacetone phosphate; Glycerol 3-phosphate; Hydrogen Ion; Isoheptadecanoyl-CoA; LysoPA(a-13:0/0:0); NAD; NADH; PA(a-13:0/i-17:0); PG(16:0/16:0); PGP(a-13:0/i-17:0); Phosphate; Pyrophosphate; Water